A KEGG organism pathway
Organism: Glycocaulis abyssi (Prokaryotes > Bacteria > Alphaproteobacteria > Glycocaulis)
Genes are placed on KEGG's reference pathway by orthology. The organism may not use every step.
Only part of this genome's gene assignments is listed here.

[Reaction sequence 1]
1. D-Fructose 6-phosphate => D-Glucosamine 6-phosphate. L-Glutamine + D-Fructose 6-phosphate <=> L-Glutamate + D-Glucosamine 6-phosphate (R00768, EC 2.6.1.16). Catalysed by glutamine---fructose-6-phosphate transaminase (isomerizing): glmS (AB6B38_13860).
2. D-Glucosamine 6-phosphate => alpha-D-Glucosamine 1-phosphate. alpha-D-Glucosamine 1-phosphate <=> D-Glucosamine 6-phosphate (R02060, EC 5.4.2.10). Catalysed by phosphoglucosamine mutase: glmM (AB6B38_08375).
3. alpha-D-Glucosamine 1-phosphate => N-Acetyl-alpha-D-glucosamine 1-phosphate. Acetyl-CoA + alpha-D-Glucosamine 1-phosphate <=> CoA + N-Acetyl-alpha-D-glucosamine 1-phosphate (R05332, EC 2.3.1.157). Catalysed by bifunctional UDP-N-acetylglucosamine pyrophosphorylase / glucosamine-1-phosphate N-acetyltransferase: glmU (AB6B38_08950).
4. N-Acetyl-alpha-D-glucosamine 1-phosphate => UDP-N-acetyl-alpha-D-glucosamine. UTP + N-Acetyl-alpha-D-glucosamine 1-phosphate <=> Diphosphate + UDP-N-acetyl-alpha-D-glucosamine (R00416, EC 2.7.7.23). Catalysed by bifunctional UDP-N-acetylglucosamine pyrophosphorylase / glucosamine-1-phosphate N-acetyltransferase: glmU.
5. UDP-N-acetyl-alpha-D-glucosamine => UDP-N-acetyl-3-(1-carboxyvinyl)-D-glucosamine. Phosphoenolpyruvate + UDP-N-acetyl-alpha-D-glucosamine <=> UDP-N-acetyl-3-(1-carboxyvinyl)-D-glucosamine + Orthophosphate (R00660, EC 2.5.1.7). Catalysed by UDP-N-acetylglucosamine 1-carboxyvinyltransferase: murA (AB6B38_09265).
6. UDP-N-acetyl-3-(1-carboxyvinyl)-D-glucosamine => UDP-N-acetylmuramate. UDP-N-acetylmuramate + NAD+ <=> UDP-N-acetyl-3-(1-carboxyvinyl)-D-glucosamine + NADH + H+ (R03191, EC 1.3.1.98). Catalysed by UDP-N-acetylmuramate dehydrogenase: murB (AB6B38_00285). Alternatively: UDP-N-acetylmuramate + NADP+ <=> UDP-N-acetyl-3-(1-carboxyvinyl)-D-glucosamine + NADPH + H+ (R03192, EC 1.3.1.98). Catalysed by UDP-N-acetylmuramate dehydrogenase: murB.

[Reaction sequence 2]
1. D-Glucose 1-phosphate => dTDP-glucose. dTTP + D-Glucose 1-phosphate <=> Diphosphate + dTDP-glucose (R02328, EC 2.7.7.24). Catalysed by glucose-1-phosphate thymidylyltransferase: rfbA (AB6B38_13845).
2. dTDP-glucose => dTDP-4-oxo-6-deoxy-D-glucose. dTDP-glucose <=> dTDP-4-oxo-6-deoxy-D-glucose + H2O (R06513, EC 4.2.1.46). Catalysed by dTDP-glucose 4,6-dehydratase: rfbB (AB6B38_13840).
3. dTDP-4-oxo-6-deoxy-D-glucose <=> dTDP-4-dehydro-beta-L-rhamnose (R06514, EC 5.1.3.13). Catalysed by dTDP-4-dehydrorhamnose 3,5-epimerase: rfbC (AB6B38_01510).
4. dTDP-4-dehydro-beta-L-rhamnose => dTDP-L-rhamnose. dTDP-L-rhamnose + NADP+ <=> dTDP-4-dehydro-beta-L-rhamnose + NADPH + H+ (R02777, EC 1.1.1.133). Catalysed by dTDP-4-dehydrorhamnose reductase: rfbD (AB6B38_01515).

[Reaction sequence 3 (genes listed for only part of it)]
1. D-Ribulose 5-phosphate => D-Arabinose 5-phosphate. Reaction R01530.
2. D-Arabinose 5-phosphate => 3-Deoxy-D-manno-octulosonate 8-phosphate. 3-Deoxy-D-manno-octulosonate 8-phosphate + Orthophosphate <=> Phosphoenolpyruvate + D-Arabinose 5-phosphate + H2O (R03254, EC 2.5.1.55). Catalysed by 2-dehydro-3-deoxyphosphooctonate aldolase (KDO 8-P synthase): kdsA (AB6B38_04310).
3. 3-Deoxy-D-manno-octulosonate 8-phosphate => 3-Deoxy-D-manno-octulosonate. Reaction R03350.
4. 3-Deoxy-D-manno-octulosonate => CMP-3-deoxy-D-manno-octulosonate. CTP + 3-Deoxy-D-manno-octulosonate <=> Diphosphate + CMP-3-deoxy-D-manno-octulosonate (R03351, EC 2.7.7.38). Catalysed by 3-deoxy-manno-octulosonate cytidylyltransferase (CMP-KDO synthetase): kdsB (AB6B38_08345).

[Further reactions]
  UDP-N-acetyl-alpha-D-glucosamine => UDP-2-acetamido-2,6-dideoxy-beta-L-arabino-hexos-4-ulose. UDP-N-acetyl-alpha-D-glucosamine <=> UDP-2-acetamido-2,6-dideoxy-beta-L-arabino-hexos-4-ulose + H2O (R09697, EC 4.2.1.115). Catalysed by UDP-N-acetylglucosamine 4,6-dehydratase: pseB (AB6B38_07705).
  D-glycero-beta-D-manno-Heptose 7-phosphate => D-glycero-beta-D-manno-Heptose 1,7-bisphosphate. ATP + D-glycero-beta-D-manno-Heptose 7-phosphate <=> ADP + D-glycero-beta-D-manno-Heptose 1,7-bisphosphate (R05646, EC 2.7.1.167). Catalysed by D-beta-D-heptose 7-phosphate kinase / D-beta-D-heptose 1-phosphate adenosyltransferase: rfaE2 (AB6B38_04305).
  D-glycero-beta-D-manno-Heptose 1-phosphate => ADP-D-glycero-beta-D-manno-heptose. ATP + D-glycero-beta-D-manno-Heptose 1-phosphate <=> Diphosphate + ADP-D-glycero-beta-D-manno-heptose (R05644, EC 2.7.7.70). Catalysed by D-beta-D-heptose 7-phosphate kinase / D-beta-D-heptose 1-phosphate adenosyltransferase: rfaE2.
  UDP-2-acetamido-2-deoxy-alpha-D-ribo-hex-3-uluronate => UDP-2-acetamido-3-amino-2,3-dideoxy-alpha-D-glucuronate. UDP-2-acetamido-2-deoxy-alpha-D-ribo-hex-3-uluronate + L-Glutamate <=> UDP-2-acetamido-3-amino-2,3-dideoxy-alpha-D-glucuronate + 2-Oxoglutarate (R10141, EC 2.6.1.98). Catalysed by UDP-2-acetamido-2-deoxy-ribo-hexuluronate aminotransferase: AB6B38_13850.
  1,6-Anhydro-N-acetyl-beta-muramate => N-Acetylmuramic acid 6-phosphate. ATP + 1,6-Anhydro-N-acetyl-beta-muramate + H2O <=> ADP + N-Acetylmuramic acid 6-phosphate (R12755, EC 2.7.1.170). Catalysed by anhydro-N-acetylmuramic acid kinase: AB6B38_04775.
  D-Glucose 1-phosphate => UDP-glucose. UTP + D-Glucose 1-phosphate <=> Diphosphate + UDP-glucose (R00289, EC 2.7.7.9). Catalysed by UTP--glucose-1-phosphate uridylyltransferase: galU (AB6B38_13865).
  2,4-Diacetamido-2,4,6-trideoxy-D-mannopyranose => N,N'-Diacetyllegionaminate. 2,4-Diacetamido-2,4,6-trideoxy-D-mannopyranose + Phosphoenolpyruvate + H2O <=> N,N'-Diacetyllegionaminate + Orthophosphate (R10304, EC 2.5.1.101). Catalysed by N,N'-diacetyllegionaminate synthase: neuB (AB6B38_07365).
  UDP-glucuronate <=> UDP-D-galacturonate (R01385, EC 5.1.3.6). Catalysed by UDP-glucuronate 4-epimerase: AB6B38_09690.
  UDP-N-acetyl-alpha-D-glucosamine <=> UDP-N-acetyl-D-mannosamine (R00420, EC 5.1.3.14). Catalysed by UDP-N-acetylglucosamine 2-epimerase (non-hydrolysing): wecB (AB6B38_07350).
  alpha-D-Glucose 6-phosphate <=> D-Fructose 6-phosphate (R13199, EC 5.3.1.9). Catalysed by glucose-6-phosphate isomerase: pgi (AB6B38_08315).

Name of this pathway: Biosynthesis of nucleotide sugars - Glycocaulis abyssi
KEGG pathway gaby01250
Class: Pathway map

[Modules complete in this genome]
  dTDP-L-Rha biosynthesis, Glc-1P => dTDP-L-Rha (M00793)
  UDP-GlcNAc biosynthesis, prokaryotes, Fru-6P => UDP-GlcNAc (M00909)
  UDP-MurNAc biosynthesis, Fru-6P => UDP-MurNAc (M00995)
  UDP-GlcA/GalA biosynthesis, UDP-Glc => UDP-GlcA => UDP-GalA (M00999)
  UDP-ManNAcA biosynthesis, UDP-GlcNAc => UDP-ManNAcA (M01014)
